One subsystem of AGORA2 Haemophilus influenzae F3047, a genome-scale metabolic model of Haemophilus influenzae F3047, version 2.01: 30 reactions and 15 genes.
Reactions are grouped by the subsystem they have in other AGORA2 strains.

- D-Arabinose 5-phosphate + H2O + Phosphoenolpyruvate <=> 3-Deoxy-D-manno-octulosonate 8-phosphate + phosphate in the cytoplasm. 3-deoxy-D-manno-octulosonic-acid 8-phosphate synthease, reversible (EC 2.5.1.55), encoded by HICON_RS08075.
- H2O + 3-Deoxy-D-manno-octulosonate 8-phosphate => 3-Deoxy-D-manno-2-octulosonate + phosphate in the cytoplasm. 3-deoxy-manno-octulosonate-8-phosphatase (EC 3.1.3.45), encoded by HICON_RS06200.
- CTP + 3-Deoxy-D-manno-2-octulosonate => CMP-3-deoxy-D-manno-octulosonate + Diphosphate in the cytoplasm. 3-deoxy-manno-octulosonate cytidylyltransferase (EC 2.7.7.38), encoded by HICON_RS00270.
- CMP-3-deoxy-D-manno-octulosonate + KDO-lipid IV(A) <=> CMP + H+ + KDO(2)-lipid IV(A) in the cytoplasm. 3-deoxy-D-manno-octulosonic acid transferase (EC 2.4.99.13), no gene assigned.
- Dodecanoyl-ACP (n-C12:0ACP) + KDO(2)-lipid IV(A) => acyl carrier protein + KDO(2)-lipid IV(A) with laurate in the cytoplasm. Endotoxin Synthesis (lauroyl transferase) (EC 2.3.1.-), encoded by HICON_RS05390 or HICON_RS07935.
- KDO(2)-lipid IV(A) with laurate + Myristoyl-ACP (n-C14:0ACP) => acyl carrier protein + KDO(2)-lipid (A) in the cytoplasm. Endotoxin Synthesis (myristoyl transferase) (EC 2.3.1.-), no gene assigned.
- ADP-L-glycero-D-manno-heptose + KDO(2)-lipid (A) => ADP + H+ + heptosyl-kdo2-lipidA in the cytoplasm. heptosyltransferase I (LPS core synthesis) (EC 2.4.1.-), no gene assigned.
- ADP-L-glycero-D-manno-heptose + heptosyl-kdo2-lipidA => ADP + H+ + heptosyl-heptosyl-kdo2-lipidA in the cytoplasm. heptosyltransferase II (LPS core synthesis) (EC 2.4.1.-), encoded by HICON_RS03385 or HICON_RS09415 or HICON_RS05040.
- ATP + heptosyl-heptosyl-kdo2-lipidA => ADP + H+ + phospho-heptosyl-heptosyl-kdo2-lipidA in the cytoplasm. LPS heptose kinase I (LPS core synthesis) (EC 2.7.1.166), no gene assigned.
- ADP-L-glycero-D-manno-heptose + phospho-heptosyl-heptosyl-kdo2-lipidA => ADP + H+ + heptosyl-phospho-heptosyl-heptosyl-kdo2-lipidA in the cytoplasm. heptosyltransferase III (LPS core synthesis) (EC 2.4.1.-), no gene assigned.
- ATP + heptosyl-phospho-heptosyl-heptosyl-kdo2-lipidA => ADP + H+ + phospho-heptosyl-phospho-heptosyl-heptosyl-kdo2-lipidA in the cytoplasm. LPS heptose kinase II (LPS core synthesis) (EC 2.7.1.167), no gene assigned.
- CMP-3-deoxy-D-manno-octulosonate + phospho-heptosyl-phospho-heptosyl-heptosyl-kdo2-lipidA => CMP + H+ + kdo-phospho-heptosyl-phospho-heptosyl-heptosyl-kdo2-lipidA in the cytoplasm. 3-deoxy-D-manno-octulosonic acid transferase III (LPS core biosynthesis) (EC 2.4.99.12), no gene assigned.
- dTDP-L-rhamnose + kdo-phospho-heptosyl-phospho-heptosyl-heptosyl-kdo2-lipidA => dTDP + H+ + inner core oligosaccharide lipid A (E coli) in the cytoplasm. rhamnosyltransferase I (LPS core biosynthesis) (EC 2.4.1.-), no gene assigned.
- inner core oligosaccharide lipid A (E coli) + UDPglucose => glucosyl-inner core oligosaccharide lipid A + H+ + UDP in the cytoplasm. glucosyltransferase I (LPS core synthesis) (EC 2.4.1.-), no gene assigned.
- glucosyl-inner core oligosaccharide lipid A + UDPglucose => galactosyl-glucosyl-inner core oligosaccharide lipid A + H+ + UDP in the cytoplasm. galactosyltransferase I (LPS core synthesis) (EC 2.4.1.-), no gene assigned.
- galactosyl-glucosyl-inner core oligosaccharide lipid A + UDPglucose => glucosyl-galactosyl-glucosyl-inner core oligosaccharide lipid A + H+ + UDP in the cytoplasm. glucosyltransferase II (LPS core synthesis) (EC 2.4.1.-), no gene assigned.
- glucosyl-galactosyl-glucosyl-inner core oligosaccharide lipid A + UDPglucose => glucosyl-glucosyl-galactosyl-glucosyl-inner core oligosaccharide lipid A + H+ + UDP in the cytoplasm. glucosyltransferase III (LPS core synthesis) (EC 2.4.1.-), no gene assigned.
- ADP-L-glycero-D-manno-heptose + glucosyl-glucosyl-galactosyl-glucosyl-inner core oligosaccharide lipid A => ADP + core oligosaccharide lipid A + H+ in the cytoplasm. heptosyltransferase IV (LPS core synthesis) (EC 2.4.1.56), no gene assigned.
- CMP-3-deoxy-D-manno-octulosonate + 2,3,23-Tetrakis(beta-hydroxymyristoyl)-D-glucosaminyl-1,6-beta-D-glucosamine 1,4-bisphosphate => CMP + H+ + KDO-lipid IV(A) in the cytoplasm. 3-deoxy-D-manno-octulosonic acid transferase (EC 2.4.99.12), no gene assigned.
- Sedoheptulose 7-phosphate <=> D-Glycero-D-manno-heptose 7-phosphate in the cytoplasm. sedoheptulose 7-phosphate isomerase (reversible) (EC 5.3.1.-), no gene assigned.
- ATP + D-Glycero-D-manno-heptose 7-phosphate => ADP + D-Glycero-D-manno-heptose 1,7-bisphosphate + H+ in the cytoplasm. D-glycero-D-manno-heptose 7-phosphate kinase (EC 2.7.1.167, 2.7.7.70), no gene assigned.
- D-Glycero-D-manno-heptose 1,7-bisphosphate + H2O => D-Glycero-D-manno-heptose 1-phosphate + phosphate in the cytoplasm. D-glycero-D-manno-heptose 1,7-bisphosphate phosphatase (EC 3.1.3.82, 3.1.3.83), encoded by HICON_RS02060.
- ATP + D-Glycero-D-manno-heptose 1-phosphate + H+ => ADP-D-glycero-D-manno-heptose + Diphosphate in the cytoplasm. D-glycero-D-manno-hepose 1-phosphate adenyltransferase (EC 2.7.1.167, 2.7.7.70), no gene assigned.
- ADP-D-glycero-D-manno-heptose => ADP-L-glycero-D-manno-heptose in the cytoplasm. ADP-D-glycero-D-manno-heptose epimerase (EC 5.1.3.20), encoded by HICON_RS09410.
- dTDP-4-dehydro-6-deoxy-L-mannose(2-) + H+ + NADPH <=> dTDP-L-rhamnose + NADP+ in the cytoplasm. dTDP-4-dehydrorhamnose reductase, reversible (EC 1.1.1.133), no gene assigned.
- H2O + UDP-3-O-(3-hydroxytetradecanoyl)-N-acetylglucosamine => Acetate + UDP-3-O-(3-hydroxytetradecanoyl)-D-glucosamine in the cytoplasm. UDP-3-O-acetylglucosamine deacetylase (EC 3.5.1.108), encoded by HICON_RS09265.
- (R)-3-Hydroxytetradecanoyl-[acyl-carrier protein] + UDP-3-O-(3-hydroxytetradecanoyl)-D-glucosamine => acyl carrier protein + H+ + UDP-2,3-bis(3-hydroxytetradecanoyl)glucosamine in the cytoplasm. UDP-3-O-(3-hydroxymyristoyl)glucosamine acyltransferase (EC 2.3.1.191), encoded by HICON_RS01085.
- 2,3-Bis(3-hydroxytetradecanoyl)-beta-D-glucosaminyl 1-phosphate + UDP-2,3-bis(3-hydroxytetradecanoyl)glucosamine => H+ + Lipid A Disaccharide + UDP in the cytoplasm. Lipid A disaccaride synthase (EC 2.4.1.182), encoded by HICON_RS09635.
- ATP + Lipid A Disaccharide => ADP + H+ + 2,3,23-Tetrakis(beta-hydroxymyristoyl)-D-glucosaminyl-1,6-beta-D-glucosamine 1,4-bisphosphate in the cytoplasm. Tetraacyldisaccharide 4kinase (EC 2.7.1.130), encoded by HICON_RS00275.
- H2O + UDP-2,3-bis(3-hydroxytetradecanoyl)glucosamine => 2 H+ + 2,3-Bis(3-hydroxytetradecanoyl)-beta-D-glucosaminyl 1-phosphate + UMP in the cytoplasm. UDP-sugar hydrolase (EC 3.6.1.45), encoded by HICON_RS01980.

Subsystem: Lipopolysaccharide biosynthesis